Organism: Escherichia coli O103:H2 str. 12009
Category: Metabolite Pathway / Metabolic
Propagated by homology from SMP0000926

## Summary
The biosynthesis of phosphoribosyl pyrophosphate begins as a product of the pentose phosphate and D-ribose 5-phosphate interaction. When catalyzed with a phosphopentomutase, the product is a ribose 1-phosphate. Ribose 1-phosphate can interact spontaneously with ATP resulting in a release of hydrogen ion, ADP and a ribose 1,5-biphosphate. Ribose 1,5-biphosphate is then phosphorylated through a ribose 1,5-bisphosphokinase resulting in the release of ADP and phosphoribosyl pyrophosphate. Phosphoribosyl pyrophosphate will then participate in the purine nucleotides de novo biosynthesis pathway. Alternatively pentose phosphate and D-ribose 5-phosphate's interaction can be phosphorylated through an ATP driven ribose-phosphate diphosphokinase resulting in a release of a hydrogen ion, an AMP and a phosphoribosyl pyrophosphate which will again participate in the purine nucleotides de novo biosynthesis pathway.

Pathway: PRPP Biosynthesis (SMP0436504)